One subsystem of Latilactobacillus_curvatus_ELA204023_testmultiplegenomes (TheMEMOLab/SalmonMicrobialGenomeAtlas_SMGA), a genome-scale metabolic model of Latilactobacillus curvatus: 29 reactions and 2 genes.

1. 3-Deoxy-D-manno-octulosonate synthase
   D-Arabinose + Pyruvate => 3-Deoxy-D-manno-2-octulosonate  (cytosol)

2. 3-deoxy-manno-octulosonate cytidylyltransferase, EC 2.7.7.38
   CTP + 3-Deoxy-D-manno-2-octulosonate => CMP-3-deoxy-D-manno-octulosonate + Diphosphate  (cytosol)

3. 3-deoxy-D-manno-octulosonic acid transferase
   CMP-3-deoxy-D-manno-octulosonate + KDO-lipid IV(A) <=> CMP + H+ + KDO(2)-lipid IV(A)  (cytosol)

4. Endotoxin Synthesis (lauroyl transferase), EC 2.3.1.241
   Dodecanoyl-ACP (n-C12:0ACP) + KDO(2)-lipid IV(A) => acyl carrier protein + KDO(2)-lipid IV(A) with laurate  (cytosol)

5. Endotoxin Synthesis (myristoyl transferase), EC 2.3.1.243
   KDO(2)-lipid IV(A) with laurate + Myristoyl-ACP (n-C14:0ACP) => acyl carrier protein + KDO(2)-lipid (A)  (cytosol)

6. heptosyltransferase I (LPS core synthesis), EC 2.4
   ADP-L-glycero-D-manno-heptose + KDO(2)-lipid (A) => ADP + H+ + heptosyl-kdo2-lipidA  (cytosol)

7. heptosyltransferase II (LPS core synthesis), EC 2
   ADP-L-glycero-D-manno-heptose + heptosyl-kdo2-lipidA => ADP + H+ + heptosyl-heptosyl-kdo2-lipidA  (cytosol)

8. LPS heptose kinase I (LPS core synthesis)
   ATP + heptosyl-heptosyl-kdo2-lipidA => ADP + H+ + phospho-heptosyl-heptosyl-kdo2-lipidA  (cytosol)

9. heptosyltransferase III (LPS core synthesis)
   ADP-L-glycero-D-manno-heptose + phospho-heptosyl-heptosyl-kdo2-lipidA => ADP + H+ + heptosyl-phospho-heptosyl-heptosyl-kdo2-lipidA  (cytosol)

10. LPS heptose kinase II (LPS core synthesis)
   ATP + heptosyl-phospho-heptosyl-heptosyl-kdo2-lipidA => ADP + H+ + phospho-heptosyl-phospho-heptosyl-heptosyl-kdo2-lipidA  (cytosol)

11. 3-deoxy-D-manno-octulosonic acid transferase III (LPS core biosynthesis)
   CMP-3-deoxy-D-manno-octulosonate + phospho-heptosyl-phospho-heptosyl-heptosyl-kdo2-lipidA => CMP + H+ + kdo-phospho-heptosyl-phospho-heptosyl-heptosyl-kdo2-lipidA  (cytosol)

12. rhamnosyltransferase I (LPS core biosynthesis)
   dTDP-L-rhamnose + kdo-phospho-heptosyl-phospho-heptosyl-heptosyl-kdo2-lipidA => dTDP + H+ + inner core oligosaccharide lipid A (E coli)  (cytosol)

13. glucosyltransferase I (LPS core synthesis)
   inner core oligosaccharide lipid A (E coli) + UDPglucose => glucosyl-inner core oligosaccharide lipid A + H+ + UDP  (cytosol)

14. galactosyltransferase I (LPS core synthesis)
   glucosyl-inner core oligosaccharide lipid A + UDPglucose => galactosyl-glucosyl-inner core oligosaccharide lipid A + H+ + UDP  (cytosol)

15. glucosyltransferase II (LPS core synthesis)
   galactosyl-glucosyl-inner core oligosaccharide lipid A + UDPglucose => glucosyl-galactosyl-glucosyl-inner core oligosaccharide lipid A + H+ + UDP  (cytosol)

16. glucosyltransferase III (LPS core synthesis)
   glucosyl-galactosyl-glucosyl-inner core oligosaccharide lipid A + UDPglucose => glucosyl-glucosyl-galactosyl-glucosyl-inner core oligosaccharide lipid A + H+ + UDP  (cytosol)

17. heptosyltransferase IV (LPS core synthesis), EC 2.4.1.56
   ADP-L-glycero-D-manno-heptose + glucosyl-glucosyl-galactosyl-glucosyl-inner core oligosaccharide lipid A => ADP + core oligosaccharide lipid A + H+  (cytosol)

18. 3-deoxy-D-manno-octulosonic acid transferase, EC 2.4.99.12
   CMP-3-deoxy-D-manno-octulosonate + 2,3,23-Tetrakis(beta-hydroxymyristoyl)-D-glucosaminyl-1,6-beta-D-glucosamine 1,4-bisphosphate => CMP + H+ + KDO-lipid IV(A)  (cytosol)

19. sedoheptulose 7-phosphate isomerase (reversible)
   Sedoheptulose 7-phosphate <=> D-Glycero-D-manno-heptose 7-phosphate  (cytosol)

20. D-glycero-D-manno-heptose 7-phosphate kinase
   ATP + D-Glycero-D-manno-heptose 7-phosphate => ADP + D-Glycero-D-manno-heptose 1,7-bisphosphate + H+  (cytosol)

21. D-glycero-D-manno-heptose 1,7-bisphosphate phosphatase
   D-Glycero-D-manno-heptose 1,7-bisphosphate + H2O => D-Glycero-D-manno-heptose 1-phosphate + phosphate  (cytosol)

22. D-glycero-D-manno-hepose 1-phosphate adenyltransferase, EC 2.7.7.70
   ATP + D-Glycero-D-manno-heptose 1-phosphate + H+ => ADP-D-glycero-D-manno-heptose + Diphosphate  (cytosol)

23. ADP-D-glycero-D-manno-heptose epimerase, EC 5.1.3.20
   ADP-D-glycero-D-manno-heptose => ADP-L-glycero-D-manno-heptose  (cytosol)

24. dTDP-4-dehydrorhamnose reductase, reversible
   dTDP-4-dehydro-6-deoxy-L-mannose(2-) + H+ + NADPH <=> dTDP-L-rhamnose + NADP+  (cytosol)
   Genes: Latilactobacillus_curvatus_ELA204023__testmultiplegenomes.RAST.CDS.1279 or Latilactobacillus_curvatus_ELA204023__testmultiplegenomes.RAST.CDS.181

25. UDP-3-O-acetylglucosamine deacetylase, EC 3.5.1.108
   H2O + UDP-3-O-(3-hydroxytetradecanoyl)-N-acetylglucosamine => Acetate + UDP-3-O-(3-hydroxytetradecanoyl)-D-glucosamine  (cytosol)

26. UDP-3-O-(3-hydroxymyristoyl)glucosamine acyltransferase, EC 2.3.1.191
   (R)-3-Hydroxytetradecanoyl-[acyl-carrier protein] + UDP-3-O-(3-hydroxytetradecanoyl)-D-glucosamine => acyl carrier protein + H+ + UDP-2,3-bis(3-hydroxytetradecanoyl)glucosamine  (cytosol)

27. Lipid A disaccaride synthase, EC 2.4.1.182
   2,3-Bis(3-hydroxytetradecanoyl)-beta-D-glucosaminyl 1-phosphate + UDP-2,3-bis(3-hydroxytetradecanoyl)glucosamine => H+ + Lipid A Disaccharide + UDP  (cytosol)

28. Tetraacyldisaccharide 4kinase, EC 2.7.1.130
   ATP + Lipid A Disaccharide => ADP + H+ + 2,3,23-Tetrakis(beta-hydroxymyristoyl)-D-glucosaminyl-1,6-beta-D-glucosamine 1,4-bisphosphate  (cytosol)

29. UDP-sugar hydrolase, EC 3.6.1.54
   H2O + UDP-2,3-bis(3-hydroxytetradecanoyl)glucosamine => 2 H+ + 2,3-Bis(3-hydroxytetradecanoyl)-beta-D-glucosaminyl 1-phosphate + UMP  (cytosol)

Subsystem: Lipopolysaccharide biosynthesis